One subsystem of 428 (emmaatlls/git_repository_emma), a genome-scale metabolic model of an organism or community that the file does not name: 4 reactions and 3 genes.
The model file names no subsystems; reactions are grouped by the subsystem or pathway that their identifiers have in BiGG, VMH, KEGG or MetaCyc, so a group may be only a fragment of its pathway.

1. DACL
   4-aminobenzoate-glutamate + H2O + H+ <-> 4-Aminobenzoate + D-Glutamate  (cytosol)
   Genes: IHNGAE_05000

2. Dihydropteroate synthase
   2 Amino 4 hydroxy 6 hydroxymethyl 7 8 dihydropteridine + 4-Aminobenzoate -> Dihydropteroate + H2O  (cytosol)
   Genes: IHNGAE_03618
   MetaNetX MNXR142732

3. Dihydroneopterin aldolase
   Dihydroneopterin -> 2 Amino 4 hydroxy 6 hydroxymethyl 7 8 dihydropteridine + Glycolaldehyde  (cytosol)
   Genes: IHNGAE_01132
   MetaNetX MNXR138235

4. Dihydroneopterin aldolase
   Dihydroneopterin -> 2 Amino 4 hydroxy 6 hydroxymethyl 7 8 dihydropteridine + Glycolaldehyde  (cytosol)
   Genes: IHNGAE_01132
   MetaNetX MNXR138235

Subsystem: Folate biosynthesis